One subsystem of allOutput (diCenzo-GC/S_meliloti_pSymA_swapping), a genome-scale metabolic model of an organism or community that the file does not name: 19 reactions and 20 genes.
The model file names no subsystems; reactions are grouped by the subsystem or pathway that their identifiers have in BiGG, VMH, KEGG or MetaCyc, so a group may be only a fragment of its pathway.

1. L-Aspartate:2-oxoglutarate aminotransferase, EC 2.6.1.57, 2.6.1.78
   Oxaloacetate + Pretyrosine <-> L-Aspartate + Prephenate  (cytosol)
   Genes: (smc02393 or smc00710 or Annotated_BL225C.CDS.11992) or ((smc02393 or smc00710))

2. Prephenate hydro-lyase (decarboxylating), EC 4.2.1.51, 4.2.1.91
   H+ + Prephenate -> H2O + CO2 + Phenylpyruvate  (cytosol)
   Genes: smc02899 or (smc02899)

3. Prephenate:NAD+ oxidoreductase(decarboxylating), EC 1.3.1.12
   NAD + Prephenate -> NADH + CO2 + p-hydroxyphenylpyruvate  (cytosol)
   Genes: smc00711 or (smc00711)

4. Prephenate:NADP+ oxidoreductase(decarboxylating), EC 1.3.1.13
   NADP + Prephenate -> NADPH + CO2 + p-hydroxyphenylpyruvate  (cytosol)
   Genes: smc00711 or (smc00711)

5. Phosphoenolpyruvate:D-erythrose-4-phosphate, EC 2.5.1.54, 4.1.2.15
   H2O + Phosphoenolpyruvate + D-Erythrose4-phosphate -> H+ + Phosphate + DAHP  (cytosol)
   Genes: smc00155 or (smc00155)

6. 2-Dehydro-3-deoxy-D-arabino-heptonate 7-phosphate phosphate-lyase, EC 4.2.3.4
   DAHP -> H+ + Phosphate + 5-Dehydroquinate  (cytosol)
   Genes: smc00696 or (smc00696)

7. 3-Dehydroquinate hydro-lyase, EC 4.2.1.10
   5-Dehydroquinate -> H2O + 3-Dehydroshikimate  (cytosol)
   Genes: smc01343 or (smc01343)

8. Shikimate:NADP+ 5-oxidoreductase, EC 1.1.1.25, 1.1.1.282
   NADP + Shikimate <-> NADPH + H+ + 3-Dehydroshikimate  (cytosol)
   Genes: (smc02791 or Annotated_BL225C.CDS.13336) or ((smc02791))

9. ATP:shikimate 3-phosphotransferase, EC 2.7.1.71
   ATP + Shikimate <-> ADP + 3-phosphoshikimate  (cytosol)
   Genes: smc00695 or (smc00695)

10. Phosphoenolpyruvate:3-phosphoshikimate, EC 2.5.1.19
   Phosphoenolpyruvate + 3-phosphoshikimate -> H+ + Phosphate + 5-O--1-Carboxyvinyl-3-phosphoshikimate  (cytosol)
   Genes: smc00333 or (smc00333)

11. 5-O-(1-Carboxyvinyl)-3-phosphoshikimate phosphate-lyase, EC 4.2.3.5
   5-O--1-Carboxyvinyl-3-phosphoshikimate -> H+ + Phosphate + Chorismate  (cytosol)
   Genes: smc00007 or (smc00007)

12. Chorismate pyruvate-lyase (amino-accepting), EC 4.1.3.27
   NH3 + Chorismate -> H2O + H+ + Pyruvate + Anthranilate  (cytosol)
   Genes: (smc02725 and smc02725) or ((smc02725 and smc02725))

13. N-(5-Phospho-D-ribosyl)anthranilate:pyrophosphate, EC 2.4.2.18
   PRPP + Anthranilate -> PPi + N-5-phosphoribosyl-anthranilate  (cytosol)
   Genes: smc00235 or (smc00235)

14. N-(5-Phospho-beta-D-ribosyl)anthranilate ketol-isomerase, EC 5.3.1.24
   N-5-phosphoribosyl-anthranilate <-> 1-(2-carboxyphenylamino)-1-deoxyribulose 5-phosphate  (cytosol)
   Genes: smc02767 or (smc02767)

15. 1-(2-Carboxyphenylamino)-1-deoxy-D-ribulose-5-phosphate, EC 4.1.1.48
   H+ + 1-(2-carboxyphenylamino)-1-deoxyribulose 5-phosphate -> H2O + CO2 + Indoleglycerol phosphate  (cytosol)
   Genes: smc00236 or (smc00236)

16. (1S,2R)-1-C-(indol-3-yl)glycerol 3-phosphate, EC 4.1.2.8, 4.2.1.20
   Indoleglycerol phosphate <-> indol + Glyceraldehyde3-phosphate  (cytosol)
   Genes: (smc02765 and smc02766) or ((smc02765 and smc02766))

17. L-Serine hydro-lyase (adding indoleglycerol-phosphate), EC 4.2.1.122, 4.2.1.20
   L-Serine + indol -> H2O + L-Tryptophan  (cytosol)
   Genes: (smc02765 and smc02766) or ((smc02765 and smc02766))

18. Chorismate pyruvate-lyase (amino-accepting), EC 4.1.3.27
   L-Glutamine + Chorismate -> H+ + Pyruvate + L-Glutamate + Anthranilate  (cytosol)
   Genes: (smc02725 and smc02725) or ((smc02725 and smc02725))

19. Chorismate pyruvatemutase, EC 5.4.99.5
   Chorismate -> Prephenate  (cytosol)
   Genes: smc03858 or smc03858

Genes: smc02765, smc02766, smc02725, smc00235, smc02899, smc00007, smc03858, smc00711, smc02393, smc00710, Annotated_BL225C.CDS.11992, smc00155, smc00695, smc02791, Annotated_BL225C.CDS.13336, smc00696, smc01343, smc00333, smc00236, smc02767

Subsystem: Phenylalanine, tyrosine and tryptophan biosynthesis